One subsystem of Community_model_SEED_model (cshenry/fba_tools), a genome-scale metabolic model of an organism or community that the file does not name: 13 reactions and 13 genes.
The model file names no subsystems; reactions are grouped by the subsystem or pathway that their identifiers have in BiGG, VMH, KEGG or MetaCyc, so a group may be only a fragment of its pathway.

- ATP + Thiamin <=> AMP + TPP + H+ in the cytosol_1. ATP thiamine diphosphotransferase c1 (EC 2.7.6.2), encoded by CCESR16_IDBA.bin.002.genome.CDS.2994.
- ATP + H+ + Thiamine phosphate <=> ADP + TPP in the cytosol_1. ATP thiamin phosphate phosphotransferase c1 (EC 2.7.4.16), encoded by CCESR16_IDBA.bin.002.genome.CDS.3954.
- H2O + Thiamin => H+ + Toxopyrimidine + 4-Methyl-5--2-hydroxyethyl-thiazole in the cytosol_1. Thiamin hydrolase c1 (EC 3.5.99.2), encoded by CCESR16_IDBA.bin.002.genome.CDS.1263 or CCESR16_IDBA.bin.002.genome.CDS.3756 or CCESR16_IDBA.bin.002.genome.CDS.3114.
- ATP + Toxopyrimidine <=> ADP + H+ + 4-Amino-5-phosphomethyl-2-methylpyrimidine in the cytosol_1. ATP 4 amino 5 hydroxymethyl 2 methylpyrimidine 5 phosphotransferase c1 (EC 2.7.1.49), encoded by CCESR16_IDBA.bin.002.genome.CDS.4257.
- ATP + H+ + 4-Amino-5-phosphomethyl-2-methylpyrimidine <=> ADP + 4-Amino-2-methyl-5-diphosphomethylpyrimidine in the cytosol_1. ATP 4 amino 2 methyl 5 phosphomethylpyrimidine phosphotransferase c1 (EC 2.7.4.7), encoded by CCESR16_IDBA.bin.002.genome.CDS.4257.
- 4-Methyl-5--2-phosphoethyl-thiazole + 4-Amino-2-methyl-5-diphosphomethylpyrimidine <=> PPi + Thiamine phosphate in the cytosol_1. 2 methyl 4 amino 5 hydroxymethylpyrimidine diphosphate 4 methyl 5 2 phosphoethyl thiazole 2 methyl 4 aminopyridine 5 methenyltransferase c1 (EC 2.5.1.3), encoded by CCESR16_IDBA.bin.002.genome.CDS.4258.
- Pyruvate + H+ + Glyceraldehyde3-phosphate => CO2 + 1-deoxy-D-xylulose5-phosphate in the cytosol_1. 1 Deoxy D xylulose 5 phosphate pyruvate lyase carboxylating c1 (EC 2.2.1.7), encoded by CCESR16_IDBA.bin.002.genome.CDS.4340.
- ATP + Toxopyrimidine <=> ADP + H+ + 4-Amino-5-phosphomethyl-2-methylpyrimidine in the cytosol_2. ATP 4 amino 5 hydroxymethyl 2 methylpyrimidine 5 phosphotransferase c2 (EC 2.7.1.49), encoded by CCESR16_IDBA.bin.001.genome.CDS.1524.
- ATP + H+ + 4-Amino-5-phosphomethyl-2-methylpyrimidine <=> ADP + 4-Amino-2-methyl-5-diphosphomethylpyrimidine in the cytosol_2. ATP 4 amino 2 methyl 5 phosphomethylpyrimidine phosphotransferase c2 (EC 2.7.4.7), encoded by CCESR16_IDBA.bin.001.genome.CDS.1524.
- 4-Methyl-5--2-phosphoethyl-thiazole + 4-Amino-2-methyl-5-diphosphomethylpyrimidine <=> PPi + Thiamine phosphate in the cytosol_2. 2 methyl 4 amino 5 hydroxymethylpyrimidine diphosphate 4 methyl 5 2 phosphoethyl thiazole 2 methyl 4 aminopyridine 5 methenyltransferase c2 (EC 2.5.1.3), encoded by CCESR16_IDBA.bin.001.genome.CDS.937.
- ATP + H+ + Thiamine phosphate <=> ADP + TPP in the cytosol_2. ATP thiamin phosphate phosphotransferase c2 (EC 2.7.4.16), encoded by CCESR16_IDBA.bin.001.genome.CDS.3380.
- Glycine => 3 H+ + Iminoglycine in the cytosol_2. glycine oxidase c2 (EC 1.4.3.19), encoded by CCESR16_IDBA.bin.001.genome.CDS.934.
- Pyruvate + H+ + Glyceraldehyde3-phosphate => CO2 + 1-deoxy-D-xylulose5-phosphate in the cytosol_2. 1 Deoxy D xylulose 5 phosphate pyruvate lyase carboxylating c2 (EC 2.2.1.7), encoded by CCESR16_IDBA.bin.001.genome.CDS.5926.

Subsystem: Thiamine metabolism